A KEGG organism pathway
Organism: Comamonas terrigena (Prokaryotes > Bacteria > Betaproteobacteria > Comamonas)
The steps and any description are KEGG's general ones. This genome's genes are matched to them by orthology.
Only part of this genome's gene assignments is listed here. (part 3 of 7)

Reaction sequence 27:
(4) Pantetheine 4'-phosphate <=> Dephospho-CoA. ATP + Pantetheine 4'-phosphate <=> Diphosphate + Dephospho-CoA (R03035, EC 2.7.7.3). Catalysed by pantetheine-phosphate adenylyltransferase: coaD (CT3_09900).
(5) Dephospho-CoA <=> CoA. ATP + Dephospho-CoA <=> ADP + CoA (R00130, EC 2.7.1.24). Catalysed by dephospho-CoA kinase: coaE (CT3_07230).

Reaction sequence 28:
(1) Pimeloyl-[acyl-carrier protein] <=> 8-Amino-7-oxononanoate. Pimeloyl-[acyl-carrier protein] + L-Alanine <=> 8-Amino-7-oxononanoate + Acyl-carrier protein + CO2 (R10124, EC 2.3.1.47). Catalysed by 8-amino-7-oxononanoate synthase: bioF (CT3_10190).
(2) New starting compound: Pimeloyl-CoA <=> 8-Amino-7-oxononanoate. Pimeloyl-CoA + L-Alanine <=> 8-Amino-7-oxononanoate + CoA + CO2 (R03210, EC 2.3.1.47). Catalysed by 8-amino-7-oxononanoate synthase: bioF.
(3) 8-Amino-7-oxononanoate <=> 7,8-Diaminononanoate. S-Adenosyl-L-methionine + 8-Amino-7-oxononanoate <=> S-Adenosyl-4-methylthio-2-oxobutanoate + 7,8-Diaminononanoate (R03231, EC 2.6.1.62). Catalysed by adenosylmethionine---8-amino-7-oxononanoate aminotransferase: bioA (CT3_10210).
(4) 7,8-Diaminononanoate <=> Dethiobiotin. ATP + 7,8-Diaminononanoate + CO2 <=> ADP + Orthophosphate + Dethiobiotin (R03182, EC 6.3.3.3). Catalysed by dethiobiotin synthetase: bioD (CT3_10200).
(5) Dethiobiotin <=> Biotin. Dethiobiotin + Sulfur donor + 2 S-Adenosyl-L-methionine + 2 e- + 2 H+ <=> Biotin + 2 L-Methionine + 2 5'-Deoxyadenosine (R01078, EC 2.8.1.6). Catalysed by biotin synthase: bioB (CT3_10220).

Reaction sequence 29:
(1) GTP <=> (8S)-3',8-Cyclo-7,8-dihydroguanosine 5'-triphosphate. GTP + S-Adenosyl-L-methionine + Reduced acceptor <=> (8S)-3',8-Cyclo-7,8-dihydroguanosine 5'-triphosphate + 5'-Deoxyadenosine + L-Methionine + Acceptor (R09394, EC 4.1.99.22). Catalysed by GTP 3',8-cyclase: moaA (CT3_13710).
(2) (8S)-3',8-Cyclo-7,8-dihydroguanosine 5'-triphosphate <=> Precursor Z. (8S)-3',8-Cyclo-7,8-dihydroguanosine 5'-triphosphate + H2O <=> Precursor Z + Diphosphate (R11372, EC 4.6.1.17). Catalysed by cyclic pyranopterin monophosphate synthase: moaC (CT3_40500).
(3) Precursor Z <=> Molybdopterin. Precursor Z + 2 Thiocarboxy-[sulfur-carrier protein] <=> Molybdopterin + 2 Sulfur-carrier protein (R09395, EC 2.8.1.12). Catalysed by molybdopterin synthase catalytic subunit: moaE (CT3_33510).
(4) Molybdopterin <=> Adenylated molybdopterin. ATP + Molybdopterin <=> Diphosphate + Adenylated molybdopterin (R09726, EC 2.7.7.75). Catalysed by molybdopterin adenylyltransferase: mogA (CT3_31360).
(5) Adenylated molybdopterin <=> Molybdoenzyme molybdenum cofactor. Adenylated molybdopterin + Molybdate <=> Molybdoenzyme molybdenum cofactor + AMP + H2O (R09735, EC 2.10.1.1). Catalysed by molybdopterin molybdotransferase: moeA_1 (CT3_13690), moeA_2 (CT3_33590).

Reaction sequence 30:
(1) IMP <=> N6-(1,2-Dicarboxyethyl)-AMP. GTP + IMP + L-Aspartate <=> GDP + Orthophosphate + N6-(1,2-Dicarboxyethyl)-AMP (R01135, EC 6.3.4.4). Catalysed by adenylosuccinate synthase: purA (CT3_30230).
(2) N6-(1,2-Dicarboxyethyl)-AMP <=> AMP. N6-(1,2-Dicarboxyethyl)-AMP <=> Fumarate + AMP (R01083, EC 4.3.2.2). Catalysed by adenylosuccinate lyase: purB.
(3) AMP <=> ADP. ATP + AMP <=> 2 ADP (R00127, EC 2.7.4.3). Catalysed by adenylate kinase: adK (CT3_20930).
(4) ADP <=> ATP. ATP + NDP <=> ADP + Nucleoside triphosphate (R00331, EC 2.7.4.6). Catalysed by nucleoside-diphosphate kinase: ndk.

Reaction sequence 31:
(1) D-Ribulose 5-phosphate <=> D-Arabinose 5-phosphate. D-Arabinose 5-phosphate <=> D-Ribulose 5-phosphate (R01530, EC 5.3.1.13). Catalysed by arabinose-5-phosphate isomerase: kpsF (CT3_41470).
(2) D-Arabinose 5-phosphate <=> 3-Deoxy-D-manno-octulosonate 8-phosphate. 3-Deoxy-D-manno-octulosonate 8-phosphate + Orthophosphate <=> Phosphoenolpyruvate + D-Arabinose 5-phosphate + H2O (R03254, EC 2.5.1.55). Catalysed by 2-dehydro-3-deoxyphosphooctonate aldolase (KDO 8-P synthase): kdsA1 (CT3_12140).
(3) 3-Deoxy-D-manno-octulosonate 8-phosphate <=> 3-Deoxy-D-manno-octulosonate. 3-Deoxy-D-manno-octulosonate 8-phosphate + H2O <=> 3-Deoxy-D-manno-octulosonate + Orthophosphate (R03350, EC 3.1.3.45). Catalysed by 3-deoxy-D-manno-octulosonate 8-phosphate phosphatase (KDO 8-P phosphatase): CT3_41460.
(4) 3-Deoxy-D-manno-octulosonate <=> CMP-3-deoxy-D-manno-octulosonate. CTP + 3-Deoxy-D-manno-octulosonate <=> Diphosphate + CMP-3-deoxy-D-manno-octulosonate (R03351, EC 2.7.7.38). Catalysed by 3-deoxy-manno-octulosonate cytidylyltransferase (CMP-KDO synthetase): kdsB (CT3_20920).

Reaction sequence 32:
(1) Glycine + Lipoylprotein <=> [Protein]-S8-aminomethyldihydrolipoyllysine + CO2 (R03425, EC 1.4.4.2). Catalysed by glycine cleavage system P protein (glycine dehydrogenase): gcvP (CT3_23620).
(2) [Protein]-S8-aminomethyldihydrolipoyllysine + Tetrahydrofolate <=> Dihydrolipoylprotein + 5,10-Methylenetetrahydrofolate + Ammonia (R04125, EC 2.1.2.10). Catalysed by glycine cleavage system T protein (aminomethyltransferase): CT3_23600.
(3) Dihydrolipoylprotein <=> Lipoylprotein. Dihydrolipoylprotein + NAD+ <=> Lipoylprotein + NADH + H+ (R03815, EC 1.8.1.4). Catalysed by dihydrolipoyl dehydrogenase: CT3_09440, lpdA, odhL.
(4) From the substrate of step 2: Glycine + Tetrahydrofolate <=> Ammonia + 5,10-Methylenetetrahydrofolate. Glycine + Tetrahydrofolate + NAD+ <=> 5,10-Methylenetetrahydrofolate + Ammonia + CO2 + NADH + H+ (R01221, EC 1.4.1.27). Catalysed by glycine cleavage system P protein (glycine dehydrogenase): gcvP; dihydrolipoyl dehydrogenase: CT3_09440, lpdA, odhL; glycine cleavage system T protein (aminomethyltransferase): CT3_23600; glycine cleavage system H protein: gcvH (CT3_23610).

Reaction sequence 33:
(1) 3-Methyl-2-oxobutanoic acid + Acetyl-CoA <=> alpha-Isopropylmalate. alpha-Isopropylmalate + CoA <=> Acetyl-CoA + 3-Methyl-2-oxobutanoic acid + H2O (R01213, EC 2.3.3.13). Catalysed by 2-isopropylmalate synthase: leuA_1 (CT3_14090), leuA_2 (CT3_25810).
(2) alpha-Isopropylmalate => (2R,3S)-3-Isopropylmalate. alpha-Isopropylmalate <=> 2-Isopropylmaleate + H2O (R03968, EC 4.2.1.33). Catalysed by 3-isopropylmalate/(R)-2-methylmalate dehydratase large subunit: leuC (CT3_33770); 3-isopropylmalate/(R)-2-methylmalate dehydratase small subunit: leuD (CT3_33780). Then: (2R,3S)-3-Isopropylmalate <=> 2-Isopropylmaleate + H2O (R04001, EC 4.2.1.33). Catalysed by 3-isopropylmalate/(R)-2-methylmalate dehydratase large subunit: leuC; 3-isopropylmalate/(R)-2-methylmalate dehydratase small subunit: leuD.
(3) (2R,3S)-3-Isopropylmalate <=> 4-Methyl-2-oxopentanoate. (2R,3S)-3-Isopropylmalate + NAD+ <=> (2S)-2-Isopropyl-3-oxosuccinate + NADH + H+ (R04426, EC 1.1.1.85). Catalysed by 3-isopropylmalate dehydrogenase: leuB (CT3_33790). Then: 4-Methyl-2-oxopentanoate + CO2 <=> (2S)-2-Isopropyl-3-oxosuccinate (R01652). Non-enzymatic.

Reaction sequence 34 (genes listed for only part of it):
(1) Acetyl-CoA <=> Malonyl-CoA. ATP + Acetyl-CoA + HCO3- <=> ADP + Orthophosphate + Malonyl-CoA (R00742, EC 6.4.1.2). Catalysed by acetyl-CoA carboxylase, biotin carboxylase subunit: accC (CT3_35010); acetyl-CoA carboxylase carboxyl transferase subunit alpha: accA (CT3_13030); acetyl-CoA carboxylase carboxyl transferase subunit beta: accD (CT3_33860); acetyl-CoA carboxylase biotin carboxyl carrier protein: accB (CT3_35020); acetyl-CoA/propionyl-CoA/long-chain acyl-CoA carboxylase, biotin carboxylase, biotin carboxyl carrier protein: CT3_05650, CT3_22500.
(2) Malonyl-CoA <=> Malonyl-[acyl-carrier protein]. Malonyl-CoA + Acyl-carrier protein <=> CoA + Malonyl-[acyl-carrier protein] (R01626, EC 2.3.1.39). Catalysed by [acyl-carrier-protein] S-malonyltransferase: fabD (CT3_34200).
(3) From the substrate of step 1: Acetyl-CoA <=> Acetyl-[acyl-carrier protein]. Reaction R01624.
(4) Acetyl-[acyl-carrier protein] + Malonyl-[acyl-carrier protein] <=> Acetoacetyl-[acp]. Reaction R04355 (fabB, fabF, fabF2), as in step 1 of reaction sequence 1.
  Alternative to steps 3-4: Acetyl-CoA + Malonyl-[acyl-carrier protein] <=> Acetoacetyl-[acp]. Acetyl-CoA + Malonyl-[acyl-carrier protein] <=> Acetoacetyl-[acp] + CoA + CO2 (R10707, EC 2.3.1.180). Catalysed by 3-oxoacyl-[acyl-carrier-protein] synthase III: CT3_23370, fabH (CT3_34210).

Reaction sequence 35:
(1) D-Glucose 1-phosphate <=> dTDP-glucose. dTTP + D-Glucose 1-phosphate <=> Diphosphate + dTDP-glucose (R02328, EC 2.7.7.24). Catalysed by glucose-1-phosphate thymidylyltransferase: CT3_36580.
(2) dTDP-glucose <=> dTDP-4-oxo-6-deoxy-D-glucose. dTDP-glucose <=> dTDP-4-oxo-6-deoxy-D-glucose + H2O (R06513, EC 4.2.1.46). Catalysed by dTDP-glucose 4,6-dehydratase: rmlB (CT3_36600).
(3) dTDP-4-oxo-6-deoxy-D-glucose <=> dTDP-4-dehydro-beta-L-rhamnose (R06514, EC 5.1.3.13). Catalysed by dTDP-4-dehydrorhamnose 3,5-epimerase: CT3_36570.
(4) dTDP-4-dehydro-beta-L-rhamnose <=> dTDP-L-rhamnose. dTDP-L-rhamnose + NADP+ <=> dTDP-4-dehydro-beta-L-rhamnose + NADPH + H+ (R02777, EC 1.1.1.133). Catalysed by dTDP-4-dehydrorhamnose reductase: CT3_36590.

Reaction sequence 36:
(1) Octanoyl-[acp] <=> [Lipoyl-carrier protein E2]-N6-octanoyl-L-lysine. Octanoyl-[acp] + Lipoyl-carrier protein E2 <=> [Lipoyl-carrier protein E2]-N6-octanoyl-L-lysine + Acyl-carrier protein (R12427, EC 2.3.1.181). Catalysed by lipoyl(octanoyl) transferase: lipB (CT3_02960).
(2) [Lipoyl-carrier protein E2]-N6-octanoyl-L-lysine <=> Enzyme N6-(dihydrolipoyl)lysine. [Lipoyl-carrier protein E2]-N6-octanoyl-L-lysine + [Fe-S] cluster scaffold protein carrying a [4Fe-4S]2+ cluster + 2 S-Adenosyl-L-methionine + 2 Reduced [2Fe-2S] ferredoxin + 8 H+ <=> Enzyme N6-(dihydrolipoyl)lysine + [Fe-S] cluster scaffold protein + 2 Hydrogen sulfide + 4 Fe2+ + 2 L-Methionine + 2 5'-Deoxyadenosine + 2 Oxidized [2Fe-2S] ferredoxin (R12423, EC 2.8.1.8). Catalysed by lipoyl synthase: lipA (CT3_02950).
(3) From the substrate of step 1: Octanoyl-[acp] <=> [Glycine cleavage system H]-N6-octanoyl-L-lysine. Octanoyl-[acp] + Glycine cleavage system H <=> [Glycine cleavage system H]-N6-octanoyl-L-lysine + Acyl-carrier protein (R12428, EC 2.3.1.181). Catalysed by lipoyl(octanoyl) transferase: lipB.
(4) [Glycine cleavage system H]-N6-octanoyl-L-lysine <=> Dihydrolipoylprotein. [Glycine cleavage system H]-N6-octanoyl-L-lysine + [Fe-S] cluster scaffold protein carrying a [4Fe-4S]2+ cluster + 2 S-Adenosyl-L-methionine + 2 Reduced [2Fe-2S] ferredoxin + 8 H+ <=> Dihydrolipoylprotein + [Fe-S] cluster scaffold protein + 2 Hydrogen sulfide + 4 Fe2+ + 2 L-Methionine + 2 5'-Deoxyadenosine + 2 Oxidized [2Fe-2S] ferredoxin (R12424, EC 2.8.1.8). Catalysed by lipoyl synthase: lipA.

Reaction sequence 37:
(1) GMP <=> Guanosine. GMP + H2O <=> Guanosine + Orthophosphate (R01227, EC 3.1.3.5). Catalysed by 5'-nucleotidase: CT3_06040; 5'/3'-nucleotidase: surE.
(2) Guanosine <=> Guanine. Guanosine + Orthophosphate <=> Guanine + alpha-D-Ribose 1-phosphate (R02147, EC 2.4.2.1). Catalysed by purine-nucleoside/S-methyl-5'-thioadenosine phosphorylase / adenosine deaminase: CT3_19730; purine/pyrimidine-nucleoside phosphorylase: CT3_26700.
(3) Guanine <=> Xanthine. Guanine + H2O <=> Xanthine + Ammonia (R01676, EC 3.5.4.3). Catalysed by guanine deaminase: guaD (CT3_32430).
(4) Xanthine <=> Urate. Reaction R02103 (xdhA, xdhB), as in step 7 of reaction sequence 22.

Reaction sequence 38:
(1) 1,6-Anhydro-N-acetyl-beta-muramate <=> N-Acetylmuramic acid 6-phosphate. ATP + 1,6-Anhydro-N-acetyl-beta-muramate + H2O <=> ADP + N-Acetylmuramic acid 6-phosphate (R12755, EC 2.7.1.170). Catalysed by anhydro-N-acetylmuramic acid kinase: anmK (CT3_05220).
(2) N-Acetylmuramic acid 6-phosphate <=> N-Acetylmuramate. N-Acetylmuramic acid 6-phosphate + H2O <=> N-Acetylmuramate + Orthophosphate (R11785, EC 3.1.3.105). Catalysed by N-acetyl-D-muramate 6-phosphate phosphatase: CT3_18540.
(3) N-Acetylmuramate <=> N-Acetylmuramic acid alpha-1-phosphate. N-Acetylmuramate + ATP <=> N-Acetylmuramic acid alpha-1-phosphate + ADP (R11024, EC 2.7.1.221). Catalysed by N-acetylmuramate 1-kinase: CT3_41310.
(4) N-Acetylmuramic acid alpha-1-phosphate <=> UDP-N-acetylmuramate. N-Acetylmuramic acid alpha-1-phosphate + UTP <=> UDP-N-acetylmuramate + Diphosphate (R11025, EC 2.7.7.99). Catalysed by N-acetyl-alpha-D-muramate 1-phosphate uridylyltransferase: CT3_40100.

Reaction sequence 39:
(1) Chorismate <=> Prephenate (R01715, EC 5.4.99.5). Catalysed by chorismate mutase / prephenate dehydratase: pheA (CT3_18490).
(2) Prephenate <=> Phenylpyruvate. Prephenate <=> Phenylpyruvate + H2O + CO2 (R01373, EC 4.2.1.51). Catalysed by chorismate mutase / prephenate dehydratase: pheA.
(3) Phenylpyruvate <=> L-Phenylalanine. L-Phenylalanine + 2-Oxoglutarate <=> Phenylpyruvate + L-Glutamate (R00694, EC 2.6.1.57, 2.6.1.9). Catalysed by histidinol-phosphate aminotransferase: hisC, hisC2, CT3_29650; aromatic-amino-acid transaminase: tyrB-2 (CT3_18890).

Reaction sequence 40:
(1) Chorismate <=> Prephenate. Reaction R01715 (pheA), as in step 1 of reaction sequence 39.
(2) Prephenate <=> 3-(4-Hydroxyphenyl)pyruvate. Prephenate + NAD+ <=> 3-(4-Hydroxyphenyl)pyruvate + CO2 + NADH + H+ (R01728, EC 1.3.1.12). Catalysed by prephenate dehydrogenase: tyrA (CT3_18480).
(3) 3-(4-Hydroxyphenyl)pyruvate <=> L-Tyrosine. L-Tyrosine + 2-Oxoglutarate <=> 3-(4-Hydroxyphenyl)pyruvate + L-Glutamate (R00734, EC 2.6.1.57, 2.6.1.9). Catalysed by histidinol-phosphate aminotransferase: hisC, hisC2, CT3_29650; aromatic-amino-acid transaminase: tyrB-2.

Reaction sequence 41:
(1) L-Glutamate <=> L-Glutamyl 5-phosphate. ATP + L-Glutamate <=> ADP + L-Glutamyl 5-phosphate (R00239, EC 2.7.2.11). Catalysed by glutamate 5-kinase: proB (CT3_07290).
(2) L-Glutamyl 5-phosphate <=> L-Glutamate 5-semialdehyde. L-Glutamate 5-semialdehyde + Orthophosphate + NADP+ <=> L-Glutamyl 5-phosphate + NADPH + H+ (R03313, EC 1.2.1.41). Catalysed by glutamate-5-semialdehyde dehydrogenase: proA (CT3_39740).
(3) L-Glutamate 5-semialdehyde <=> (S)-1-Pyrroline-5-carboxylate. L-Glutamate 5-semialdehyde <=> (S)-1-Pyrroline-5-carboxylate + H2O (R03314). Non-enzymatic.
(4) (S)-1-Pyrroline-5-carboxylate <=> L-Proline. L-Proline + NADP+ <=> (S)-1-Pyrroline-5-carboxylate + NADPH + H+ (R01251, EC 1.5.1.2). Catalysed by pyrroline-5-carboxylate reductase: proC (CT3_38660).

Reaction sequence 42:
(1) Nitrate <=> Nitrite. Nitrite + Acceptor + H2O <=> Nitrate + Reduced acceptor (R00798, EC 1.7.99.-). Catalysed by assimilatory nitrate reductase catalytic subunit: CT3_20790; nitrate reductase (cytochrome): napA (CT3_16700); nitrate reductase (cytochrome), electron transfer subunit: napB (CT3_16710).
(2) Nitrite <=> Ammonia. Ammonia + 3 NAD+ + 2 H2O <=> Nitrite + 3 NADH + 3 H+ (R00787, EC 1.7.1.4). Catalysed by nitrite reductase [NAD(P)H] small subunit: CT3_20780; nitrite reductase [NAD(P)H] large subunit: CT3_20770. Alternatively: Ammonia + 3 NADP+ + 2 H2O <=> Nitrite + 3 NADPH + 3 H+ (R00789, EC 1.7.1.4). Catalysed by nitrite reductase [NAD(P)H] small subunit: CT3_20780; nitrite reductase [NAD(P)H] large subunit: CT3_20770.

Reaction sequence 43:
(1) Phosphatidate <=> CDP-diacylglycerol. CTP + Phosphatidate <=> Diphosphate + CDP-diacylglycerol (R01799, EC 2.7.7.41). Catalysed by phosphatidate cytidylyltransferase: CT3_13160.
(2) CDP-diacylglycerol <=> Phosphatidylserine. CDP-diacylglycerol + L-Serine <=> CMP + Phosphatidylserine (R01800, EC 2.7.8.8). Catalysed by CDP-diacylglycerol---serine O-phosphatidyltransferase: pssA (CT3_14080).
(3) Phosphatidylserine <=> Phosphatidylethanolamine. Phosphatidylserine <=> Phosphatidylethanolamine + CO2 (R02055, EC 4.1.1.65). Catalysed by phosphatidylserine decarboxylase: psd (CT3_14940).

Reaction sequence 44:
(1) Carbamoyl phosphate + L-Ornithine <=> L-Citrulline. Carbamoyl phosphate + L-Ornithine <=> Orthophosphate + L-Citrulline (R01398, EC 2.1.3.3). Catalysed by ornithine carbamoyltransferase: argF (CT3_32170).
(2) L-Citrulline + L-Aspartate <=> N-(L-Arginino)succinate. ATP + L-Citrulline + L-Aspartate <=> AMP + Diphosphate + N-(L-Arginino)succinate (R01954, EC 6.3.4.5). Catalysed by argininosuccinate synthase: argG (CT3_26710).
(3) N-(L-Arginino)succinate <=> L-Arginine + Fumarate. N-(L-Arginino)succinate <=> Fumarate + L-Arginine (R01086, EC 4.3.2.1). Catalysed by argininosuccinate lyase: argH (CT3_34600).

Reaction sequence 45:
(1) L-Serine <=> O-Acetyl-L-serine. L-Serine + Acetyl-CoA <=> O-Acetyl-L-serine + CoA (R00586, EC 2.3.1.30). Catalysed by serine O-acetyltransferase: cysE (CT3_11350), CT3_33940.
(2) O-Acetyl-L-serine + Hydrogen sulfide <=> L-Cysteine. O-Acetyl-L-serine + Hydrogen sulfide <=> L-Cysteine + Acetate (R00897, EC 2.5.1.47). Catalysed by cysteine synthase: CT3_10950, cysK (CT3_35740).

Reaction sequence 46:
(1) L-Glutamate <=> gamma-L-Glutamyl-L-cysteine. ATP + L-Glutamate + L-Cysteine <=> ADP + Orthophosphate + gamma-L-Glutamyl-L-cysteine (R00894, EC 6.3.2.2). Catalysed by glutamate---cysteine ligase: gshA_1 (CT3_12590), gshA_2 (CT3_39710); glutamate---cysteine ligase / carboxylate-amine ligase: CT3_38940.
(2) gamma-L-Glutamyl-L-cysteine <=> Glutathione. ATP + gamma-L-Glutamyl-L-cysteine + Glycine <=> ADP + Orthophosphate + Glutathione (R00497, EC 6.3.2.3). Catalysed by glutathione synthase: gshB (CT3_39680).

Reaction sequence 47:
(1) Acetyl-CoA <=> Acetyl phosphate. Acetyl-CoA + Orthophosphate <=> CoA + Acetyl phosphate (R00230, EC 2.3.1.8). Catalysed by phosphate acetyltransferase: CT3_37440.
(2) Acetyl phosphate <=> Acetate. ATP + Acetate <=> ADP + Acetyl phosphate (R00315, EC 2.7.2.1). Catalysed by acetate kinase: ackA (CT3_37430).

Reaction sequence 48:
(1) L-Proline <=> (S)-1-Pyrroline-5-carboxylate. L-Proline + Quinone <=> (S)-1-Pyrroline-5-carboxylate + Hydroquinone (R01253, EC 1.5.5.2). Catalysed by RHH-type transcriptional regulator, proline utilization regulon repressor / proline dehydrogenase / delta 1-pyrroline-5-carboxylate dehydrogenase: CT3_15160.
(2) (S)-1-Pyrroline-5-carboxylate <=> L-Glutamate 5-semialdehyde. L-Glutamate 5-semialdehyde <=> (S)-1-Pyrroline-5-carboxylate + H2O (R03314). Non-enzymatic.
(3) L-Glutamate 5-semialdehyde <=> L-Glutamate. L-Glutamate 5-semialdehyde + NADP+ + H2O <=> L-Glutamate + NADPH + H+ (R13148, EC 1.2.1.88). Catalysed by 1-pyrroline-5-carboxylate dehydrogenase: CT3_03510; RHH-type transcriptional regulator, proline utilization regulon repressor / proline dehydrogenase / delta 1-pyrroline-5-carboxylate dehydrogenase: CT3_15160.

Reaction sequence 49:
(1) Uroporphyrinogen III <=> Precorrin 2. 2 S-Adenosyl-L-methionine + Uroporphyrinogen III <=> 2 S-Adenosyl-L-homocysteine + Precorrin 2 (R03194, EC 2.1.1.107). Catalysed by uroporphyrin-III C-methyltransferase: cobA_1 (CT3_20800), cobA_2 (CT3_31160); uroporphyrin-III C-methyltransferase: CT3_08020.
(2) Precorrin 2 <=> Precorrin 3A. S-Adenosyl-L-methionine + Precorrin 2 <=> S-Adenosyl-L-homocysteine + Precorrin 3A + H+ (R03948, EC 2.1.1.130). Catalysed by precorrin-2/cobalt-factor-2 C20-methyltransferase: cobI (CT3_21490).
(3) Precorrin 3A <=> Precorrin 3B. Precorrin 3A + Oxygen + NADH + H+ <=> Precorrin 3B + NAD+ + H2O (R05217, EC 1.14.13.83). Catalysed by precorrin-3B synthase: CT3_21510.
(4) Precorrin 3B <=> Precorrin 4. S-Adenosyl-L-methionine + Precorrin 3B <=> S-Adenosyl-L-homocysteine + Precorrin 4 (R05180, EC 2.1.1.131). Catalysed by precorrin-3B C17-methyltransferase / cobalt-factor III methyltransferase: cobJ (CT3_21480).
(5) Precorrin 4 <=> Precorrin 5. S-Adenosyl-L-methionine + Precorrin 4 <=> S-Adenosyl-L-homocysteine + Precorrin 5 (R05181, EC 2.1.1.133). Catalysed by precorrin-4/cobalt-precorrin-4 C11-methyltransferase: cobM (CT3_21440).
(6) Precorrin 5 <=> Precorrin 6X. Precorrin 6X + Acetate + S-Adenosyl-L-homocysteine <=> Precorrin 5 + S-Adenosyl-L-methionine + H2O (R05219, EC 2.1.1.152). Catalysed by precorrin-6A synthase: cobF (CT3_21430).
(7) Precorrin 6X <=> Precorrin 6Y. Precorrin 6Y + NADP+ <=> Precorrin 6X + NADPH + H+ (R05150, EC 1.3.1.54). Catalysed by precorrin-6A/cobalt-precorrin-6A reductase: cobK (CT3_21470).
(8) Precorrin 6Y <=> Precorrin 8X. 2 S-Adenosyl-L-methionine + Precorrin 6Y <=> 2 S-Adenosyl-L-homocysteine + Precorrin 8X + CO2 (R05149, EC 2.1.1.132). Catalysed by precorrin-6B C5,15-methyltransferase / cobalt-precorrin-6B C5,C15-methyltransferase: cobL (CT3_21460).
(9) Precorrin 8X <=> Hydrogenobyrinate (R05177, EC 5.4.99.61). Catalysed by precorrin-8X/cobalt-precorrin-8 methylmutase: cobH (CT3_21500).
(10) Hydrogenobyrinate <=> Hydrogenobyrinate a,c diamide. Hydrogenobyrinate + 2 L-Glutamine + 2 ATP + 2 H2O <=> Hydrogenobyrinate a,c diamide + 2 Orthophosphate + 2 L-Glutamate + 2 ADP (R05224, EC 6.3.5.9). Catalysed by cobyrinic acid a,c-diamide synthase: cobB_3 (CT3_29740).
(11) Hydrogenobyrinate a,c diamide <=> Cob(II)yrinate a,c diamide. Hydrogenobyrinate a,c diamide + Cobalt ion + ATP + H2O <=> Cob(II)yrinate a,c diamide + Orthophosphate + ADP + H+ (R05227, EC 6.6.1.2). Catalysed by cobaltochelatase CobN: cobN (CT3_21540).

Reaction sequence 50 (genes listed for only part of it):
(1) Uroporphyrinogen III <=> Precorrin 2. Reaction R03194 (cobA_1, cobA_2, CT3_08020), as in step 1 of reaction sequence 49.
(2) Precorrin 2 <=> Sirohydrochlorin. Reaction R03947.
(3) Sirohydrochlorin <=> Cobalt-sirohydrochlorin. Sirohydrochlorin + Cobalt ion <=> Cobalt-sirohydrochlorin + 2 H+ (R05807, EC 4.99.1.3). Catalysed by sirohydrochlorin cobaltochelatase: CT3_19270.
(4) Cobalt-sirohydrochlorin <=> Cobalt-factor III. Cobalt-sirohydrochlorin + S-Adenosyl-L-methionine <=> Cobalt-factor III + S-Adenosyl-L-homocysteine (R05808, EC 2.1.1.151). Catalysed by precorrin-2/cobalt-factor-2 C20-methyltransferase: cobI.
(5) Cobalt-factor III <=> Cobalt-precorrin 4. S-Adenosyl-L-methionine + Cobalt-factor III + Reduced acceptor <=> S-Adenosyl-L-homocysteine + Cobalt-precorrin 4 + Acceptor (R11580, EC 2.1.1.272). Catalysed by precorrin-3B C17-methyltransferase / cobalt-factor III methyltransferase: cobJ.
(6) Cobalt-precorrin 4 <=> Cobalt-precorrin 5A. Cobalt-precorrin 4 + S-Adenosyl-L-methionine <=> Cobalt-precorrin 5A + S-Adenosyl-L-homocysteine (R05810, EC 2.1.1.271). Catalysed by precorrin-4/cobalt-precorrin-4 C11-methyltransferase: cobM.
(7) Cobalt-precorrin 5A <=> Cobalt-precorrin 5B. Reaction R07772.
(8) Cobalt-precorrin 5B <=> Cobalt-precorrin 6. Reaction R07773.
(9) Cobalt-precorrin 6 <=> Cobalt-dihydro-precorrin 6. Cobalt-precorrin 6 + NADH + H+ <=> Cobalt-dihydro-precorrin 6 + NAD+ (R05812, EC 1.3.1.106). Catalysed by precorrin-6A/cobalt-precorrin-6A reductase: cobK.
(10) Cobalt-dihydro-precorrin 6 <=> Cobalt-precorrin 7. Cobalt-dihydro-precorrin 6 + S-Adenosyl-L-methionine <=> Cobalt-precorrin 7 + S-Adenosyl-L-homocysteine + CO2 (R07774, EC 2.1.1.196). Catalysed by precorrin-6B C5,15-methyltransferase / cobalt-precorrin-6B C5,C15-methyltransferase: cobL.
(11) Cobalt-precorrin 7 <=> Cobalt-precorrin 8. Cobalt-precorrin 7 + S-Adenosyl-L-methionine <=> Cobalt-precorrin 8 + S-Adenosyl-L-homocysteine (R07775, EC 2.1.1.289). Catalysed by precorrin-6B C5,15-methyltransferase / cobalt-precorrin-6B C5,C15-methyltransferase: cobL.
(12) Cobalt-precorrin 8 <=> Cobyrinate (R05814, EC 5.4.99.60). Catalysed by precorrin-8X/cobalt-precorrin-8 methylmutase: cobH.
(13) Cobyrinate <=> Cob(II)yrinate a,c diamide. Cobyrinate + 2 L-Glutamine + 2 ATP + 2 H2O <=> Cob(II)yrinate a,c diamide + 2 L-Glutamate + 2 ADP + 2 Orthophosphate (R05815, EC 6.3.5.11). Catalysed by cobyrinic acid a,c-diamide synthase: cobB_3.

Reaction sequence 51 (genes listed for only part of it):
(1) alpha-D-Glucose <=> alpha-D-Glucose 6-phosphate. Reaction R01786 or R02189 or R09085.
(2) alpha-D-Glucose 6-phosphate <=> D-Fructose 6-phosphate (R13199, EC 5.3.1.9). Catalysed by glucose-6-phosphate isomerase: pgi_1 (CT3_06170), pgi_2 (CT3_26330).
(3) D-Fructose 6-phosphate <=> D-Fructose 1,6-bisphosphate. ATP + D-Fructose 6-phosphate <=> ADP + D-Fructose 1,6-bisphosphate (R00756, EC 2.7.1.11). Catalysed by ATP-dependent phosphofructokinase / diphosphate-dependent phosphofructokinase: pfkA (CT3_34020).
(4) D-Fructose 1,6-bisphosphate <=> Glycerone phosphate + D-Glyceraldehyde 3-phosphate. Reaction R01068 (cbbA), as in step 7 of reaction sequence 12.
(5) Glycerone phosphate <=> D-Glyceraldehyde 3-phosphate. Reaction R01015 (tpiA), as in step 6 of reaction sequence 12.
(6) D-Glyceraldehyde 3-phosphate <=> 3-Phospho-D-glyceroyl phosphate. Reaction R01061 (gapA), as in step 5 of reaction sequence 12.
(7) 3-Phospho-D-glyceroyl phosphate <=> 3-Phospho-D-glycerate. Reaction R01512 (pgk), as in step 4 of reaction sequence 12.
(8) 3-Phospho-D-glycerate <=> 2-Phospho-D-glycerate. Reaction R01518 (gpmA, CT3_37150), as in step 3 of reaction sequence 12.
(9) 2-Phospho-D-glycerate <=> Phosphoenolpyruvate. Reaction R00658 (eno), as in step 2 of reaction sequence 12.
(10) Phosphoenolpyruvate <=> Pyruvate. ATP + Pyruvate <=> ADP + Phosphoenolpyruvate (R00200, EC 2.7.1.40). Catalysed by pyruvate kinase: pyk (CT3_40060).

Reaction sequence 52 (genes listed for only part of it):
(1) L-Aspartate <=> 4-Phospho-L-aspartate. Reaction R00480 (ask), as in step 1 of reaction sequence 8.
(2) 4-Phospho-L-aspartate <=> L-Aspartate 4-semialdehyde. Reaction R02291 (asd-1), as in step 2 of reaction sequence 8.
(3) L-Aspartate 4-semialdehyde <=> L-Homoserine. Reaction R01773 (hom), as in step 3 of reaction sequence 20. Alternatively: Reaction R01775 (hom), as in step 3 of reaction sequence 20.
(4) L-Homoserine <=> O-Succinyl-L-homoserine. Succinyl-CoA + L-Homoserine <=> CoA + O-Succinyl-L-homoserine (R01777, EC 2.3.1.46). Catalysed by homoserine O-acetyltransferase/O-succinyltransferase: metX (CT3_41410).
(5) O-Succinyl-L-homoserine <=> L-Cystathionine. Reaction R03260.
(6) From the product of step 3: L-Homoserine <=> O-Phospho-L-homoserine. Reaction R01771 (thrB), as in step 4 of reaction sequence 20.
(7) O-Phospho-L-homoserine <=> L-Cystathionine. Reaction R13363.
(8) L-Cystathionine <=> L-Homocysteine. L-Cystathionine + H2O <=> L-Homocysteine + Ammonia + Pyruvate (R01286, EC 4.4.1.13). Catalysed by cysteine-S-conjugate beta-lyase: metC (CT3_18990).
(9) L-Homocysteine <=> L-Methionine. 5-Methyltetrahydrofolate + L-Homocysteine <=> Tetrahydrofolate + L-Methionine (R00946, EC 2.1.1.13). Catalysed by 5-methyltetrahydrofolate--homocysteine methyltransferase: metH2 (CT3_00780), metH1 (CT3_00980). Alternatively: 5-Methyltetrahydropteroyltri-L-glutamate + L-Homocysteine <=> Tetrahydropteroyltri-L-glutamate + L-Methionine (R04405, EC 2.1.1.14). Catalysed by 5-methyltetrahydropteroyltriglutamate--homocysteine methyltransferase: metE (CT3_15500).

Reaction sequence 53 (genes listed for only part of it):
(1) Acetyl-CoA <=> Pyruvate. Reaction R01196 or R10866.
(2) Pyruvate <=> Phosphoenolpyruvate. ATP + Pyruvate + H2O <=> AMP + Phosphoenolpyruvate + Orthophosphate (R00199, EC 2.7.9.2). Catalysed by pyruvate, water dikinase: ppsA (CT3_11990).
(3) Phosphoenolpyruvate <=> Oxaloacetate. Orthophosphate + Oxaloacetate <=> H2O + Phosphoenolpyruvate + CO2 (R00345, EC 4.1.1.31). Catalysed by phosphoenolpyruvate carboxylase: ppc (CT3_08050).
(4) Oxaloacetate <=> (S)-Malate. Reaction R00342 (mdH), as in step 10 of reaction sequence 4.
(5) (S)-Malate <=> Fumarate. Reaction R01082 (CT3_14380, fumC), as in step 9 of reaction sequence 4.
(6) Fumarate <=> Succinate. Reaction R02164 (sdhA, sdhB, sdhC, sdhD), as in step 8 of reaction sequence 4.
(7) Succinate <=> Succinyl-CoA. Reaction R00405 (sucD, sucC), as in step 7 of reaction sequence 4.
(8) Succinyl-CoA <=> 2-Oxoglutarate. Reaction R01197.
(9) 2-Oxoglutarate <=> Isocitrate. Reaction R00267 (icd, icdA), as in step 3 of reaction sequence 4.
(10) Isocitrate <=> cis-Aconitate. Reaction R01900 (acnB, acnA), as in step 2 of reaction sequence 4.
(11) cis-Aconitate <=> Citrate. Reaction R01325 (acnB, acnA), as in step 2 of reaction sequence 4.
(12) Citrate <=> (3S)-Citryl-CoA. Reaction R01322.
(13) (3S)-Citryl-CoA <=> Oxaloacetate + Acetyl-CoA. Reaction R00354.

Reaction sequence 54 (genes listed for only part of it):
(1) Malonyl-[acyl-carrier protein] <=> Malonyl-[acp] methyl ester. S-Adenosyl-L-methionine + Malonyl-[acyl-carrier protein] <=> S-Adenosyl-L-homocysteine + Malonyl-[acp] methyl ester (R09543, EC 2.1.1.197). Catalysed by malonyl-CoA O-methyltransferase: bioC (CT3_09680).
(2) Malonyl-[acp] methyl ester <=> 3-Ketoglutaryl-[acp] methyl ester. Malonyl-[acp] methyl ester + Malonyl-[acyl-carrier protein] <=> 3-Ketoglutaryl-[acp] methyl ester + CO2 + Acyl-carrier protein (R10115, EC 2.3.1.179, 2.3.1.41). Catalysed by 3-oxoacyl-[acyl-carrier-protein] synthase I: fabB; 3-oxoacyl-[acyl-carrier-protein] synthase II: fabF, fabF2.
(3) 3-Ketoglutaryl-[acp] methyl ester <=> 3-Hydroxyglutaryl-[acp] methyl ester. 3-Ketoglutaryl-[acp] methyl ester + NADPH + H+ <=> 3-Hydroxyglutaryl-[acp] methyl ester + NADP+ (R10116, EC 1.1.1.100). Catalysed by 3-oxoacyl-[acyl-carrier protein] reductase: CT3_08490, CT3_13720, CT3_17040, CT3_31800, fabG_2.
(4) 3-Hydroxyglutaryl-[acp] methyl ester <=> Enoylglutaryl-[acp] methyl ester. 3-Hydroxyglutaryl-[acp] methyl ester <=> Enoylglutaryl-[acp] methyl ester + H2O (R10117, EC 4.2.1.59). Catalysed by 3-hydroxyacyl-[acyl-carrier-protein] dehydratase: fabZ.
(5) Enoylglutaryl-[acp] methyl ester <=> Glutaryl-[acp] methyl ester. Enoylglutaryl-[acp] methyl ester + NADPH + H+ <=> Glutaryl-[acp] methyl ester + NADP+ (R10118, EC 1.3.1.10). Catalysed by enoyl-[acyl-carrier protein] reductase I: fabI, CT3_37450.
(6) Glutaryl-[acp] methyl ester <=> 3-Ketopimeloyl-[acp] methyl ester. Glutaryl-[acp] methyl ester + Malonyl-[acyl-carrier protein] <=> 3-Ketopimeloyl-[acp] methyl ester + CO2 + Acyl-carrier protein (R10119, EC 2.3.1.179, 2.3.1.41). Catalysed by 3-oxoacyl-[acyl-carrier-protein] synthase I: fabB; 3-oxoacyl-[acyl-carrier-protein] synthase II: fabF, fabF2.
(7) 3-Ketopimeloyl-[acp] methyl ester <=> 3-Hydroxypimeloyl-[acp] methyl ester. 3-Ketopimeloyl-[acp] methyl ester + NADPH + H+ <=> 3-Hydroxypimeloyl-[acp] methyl ester + NADP+ (R10120, EC 1.1.1.100). Catalysed by 3-oxoacyl-[acyl-carrier protein] reductase: CT3_08490, CT3_13720, CT3_17040, CT3_31800, fabG_2.
(8) 3-Hydroxypimeloyl-[acp] methyl ester <=> Enoylpimeloyl-[acp] methyl ester. 3-Hydroxypimeloyl-[acp] methyl ester <=> Enoylpimeloyl-[acp] methyl ester + H2O (R10121, EC 4.2.1.59). Catalysed by 3-hydroxyacyl-[acyl-carrier-protein] dehydratase: fabZ.
(9) Enoylpimeloyl-[acp] methyl ester <=> Pimeloyl-[acyl-carrier protein] methyl ester. Enoylpimeloyl-[acp] methyl ester + NADPH + H+ <=> Pimeloyl-[acyl-carrier protein] methyl ester + NADP+ (R10122, EC 1.3.1.10). Catalysed by enoyl-[acyl-carrier protein] reductase I: fabI, CT3_37450.
(10) Pimeloyl-[acyl-carrier protein] methyl ester <=> Pimeloyl-[acyl-carrier protein]. Reaction R09725.

Reaction sequence 55:
(1) UDP-N-acetyl-alpha-D-glucosamine <=> UDP-3-O-(3-hydroxytetradecanoyl)-N-acetylglucosamine. (3R)-3-Hydroxytetradecanoyl-[acyl-carrier protein] + UDP-N-acetyl-alpha-D-glucosamine <=> Acyl-carrier protein + UDP-3-O-(3-hydroxytetradecanoyl)-N-acetylglucosamine (R04567, EC 2.3.1.129). Catalysed by UDP-N-acetylglucosamine acyltransferase: lpxA (CT3_13230).

This pathway is Metabolic pathways - Comamonas terrigena.
KEGG pathway ctez01100
